De Novo Triacylglycerol Biosynthesis TG(16:1(9Z)/22:6(4Z,7Z,10Z,13Z,16Z,19Z)/24:0) (SMP0089808, PW090828)

Organism: Rattus norvegicus
Category: Metabolic

Description
A triglyceride (TG, triacylglycerol, TAG, or triacylglyceride) is an ester derived from glycerol and three fatty acids. Triglycerides are the main constituents of body fat in humans and other animals, as well as vegetable fat. They are also present in the blood to enable the bidirectional transference of adipose fat and blood glucose from the liver, and are a major component of human skin oils (Wikipedia). De novo biosynthesis of triglycerides is also known as the phosphatidic acid pathway, and it is mainly associated with the liver and adipose tissue. All membrane-localized enzymes are coloured dark green in the image. First, dihydroxyacetone phosphate (or glycerone phosphate) from glycolysis is used by the cytosolic enzyme glycerol-3-phosphate dehydrogenase [NAD(+)] to synthesize sn-glycerol 3-phosphate. Second, the mitochondrial outer membrane enzyme glycerol-3-phosphate acyltransferase esterifies an acyl-group to the sn-1 position of sn-glycerol 3-phosphate to form 1-acyl-sn-glycerol 3-phosphate (lysophosphatidic acid or LPA). The next three steps are localized to the endoplasmic reticulum membrane. The enzyme 1-acyl-sn-glycerol-3-phosphate acyltransferase converts LPA into phosphatidic acid (1,2-diacyl-sn-glycerol 3-phosphate) by esterifying an acyl-group to the sn-2 position of the glycerol backbone. Next, magnesium-dependent phosphatidate phosphatase catalyzes the conversion of phosphatidic acid into diacylglycerol. Last, the enzyme diacylglycerol O-acyltransferase synthesizes triacylglycerol from diacylglycerol and a fatty acyl-CoA.

Proteins
Glycerol-3-phosphate dehydrogenase [NAD(+)] (Gpd1l, D3ZAP9); Glycerol-3-phosphate acyltransferase 2, mitochondrial (Gpat2, D3ZI76); 1-acylglycerol-3-phosphate O-acyltransferase 1; Lipin 2; Diacylglycerol O-acyltransferase 1 (Dgat1, Q9ERM3)

Metabolites
Coenzyme A; DG(16:1(9Z)/22:6(4Z,7Z,10Z,13Z,16Z,19Z)/0:0); Dihydroxyacetone phosphate; Docosahexaenoyl-CoA; Glycerol 3-phosphate; Hydrogen Ion; LPA(16:1(9Z)/0:0); NAD; NADH; PA(16:1(9Z)/22:6(4Z,7Z,10Z,13Z,16Z,19Z)); Palmitoleyl-CoA; Phosphate; TG(16:1(9Z)/22:6(4Z,7Z,10Z,13Z,16Z,19Z)/24:0); Tetracosanoyl-CoA; Water

Reactions
1. NADH + Dihydroxyacetone phosphate + Hydrogen Ion => NAD + Glycerol 3-phosphate; catalyst: Glycerol-3-phosphate dehydrogenase [NAD(+)], cytoplasmic (Gpd1l)
2. Palmitoleyl-CoA + Glycerol 3-phosphate => Coenzyme A + LPA(16:1(9Z)/0:0); catalyst: Glycerol-3-phosphate acyltransferase 2, mitochondrial (Gpat2)
3. Transport: LPA(16:1(9Z)/0:0) [Mitochondrial Outer Membrane] => LPA(16:1(9Z)/0:0) [Endoplasmic Reticulum Membrane]
4. Docosahexaenoyl-CoA + LPA(16:1(9Z)/0:0) => Coenzyme A + PA(16:1(9Z)/22:6(4Z,7Z,10Z,13Z,16Z,19Z)); catalyst: 1-acylglycerol-3-phosphate O-acyltransferase 1
5. PA(16:1(9Z)/22:6(4Z,7Z,10Z,13Z,16Z,19Z)) + Water => DG(16:1(9Z)/22:6(4Z,7Z,10Z,13Z,16Z,19Z)/0:0) + Phosphate; catalyst: Lipin 2
6. DG(16:1(9Z)/22:6(4Z,7Z,10Z,13Z,16Z,19Z)/0:0) + Tetracosanoyl-CoA => TG(16:1(9Z)/22:6(4Z,7Z,10Z,13Z,16Z,19Z)/24:0) + Coenzyme A; catalyst: Diacylglycerol O-acyltransferase (Dgat1)

Linked pathways
Glycolysis via Dihydroxyacetone phosphate